Pathway: Biosynthesis of nucleotide sugars - Flavobacterium sp. WV_118_3
KEGG pathway flr01250
Organism: Flavobacterium sp. WV_118_3 (Prokaryotes > Bacteria > Bacteroidota > Flavobacterium)
The steps and any description are KEGG's general ones. This genome's genes are matched to them by orthology.
Only part of this genome's gene assignments is listed here.
Class: Pathway map

dTDP-L-Rha biosynthesis, Glc-1P => dTDP-L-Rha (module M00793, complete in this genome):
Step 1: D-Glucose 1-phosphate => dTDP-glucose. dTTP + D-Glucose 1-phosphate <=> Diphosphate + dTDP-glucose (R02328, EC 2.7.7.24). Catalysed by glucose-1-phosphate thymidylyltransferase: ABFU83_14955.
Step 2: dTDP-glucose => dTDP-4-oxo-6-deoxy-D-glucose. dTDP-glucose <=> dTDP-4-oxo-6-deoxy-D-glucose + H2O (R06513, EC 4.2.1.46). Catalysed by dTDP-glucose 4,6-dehydratase: rfbB (ABFU83_15175).
Step 3: dTDP-4-oxo-6-deoxy-D-glucose <=> dTDP-4-dehydro-beta-L-rhamnose (R06514, EC 5.1.3.13). Catalysed by dTDP-4-dehydrorhamnose 3,5-epimerase: rfbC (ABFU83_15165).
Step 4: dTDP-4-dehydro-beta-L-rhamnose => dTDP-L-rhamnose. dTDP-L-rhamnose + NADP+ <=> dTDP-4-dehydro-beta-L-rhamnose + NADPH + H+ (R02777, EC 1.1.1.133). Catalysed by dTDP-4-dehydrorhamnose reductase: rfbD (ABFU83_15160).

CMP-KDO biosynthesis, ribulose-5P => CMP-KDO (module M00063, complete in this genome):
Step 1: D-Ribulose 5-phosphate => D-Arabinose 5-phosphate. Reaction R01530.
Step 2: D-Arabinose 5-phosphate => 3-Deoxy-D-manno-octulosonate 8-phosphate. 3-Deoxy-D-manno-octulosonate 8-phosphate + Orthophosphate <=> Phosphoenolpyruvate + D-Arabinose 5-phosphate + H2O (R03254, EC 2.5.1.55). Catalysed by 2-dehydro-3-deoxyphosphooctonate aldolase (KDO 8-P synthase): kdsA (ABFU83_08565).
Step 3: 3-Deoxy-D-manno-octulosonate 8-phosphate => 3-Deoxy-D-manno-octulosonate. Reaction R03350.
Step 4: 3-Deoxy-D-manno-octulosonate => CMP-3-deoxy-D-manno-octulosonate. CTP + 3-Deoxy-D-manno-octulosonate <=> Diphosphate + CMP-3-deoxy-D-manno-octulosonate (R03351, EC 2.7.7.38). Catalysed by 3-deoxy-manno-octulosonate cytidylyltransferase (CMP-KDO synthetase): kdsB (ABFU83_06085).

GDP-Man biosynthesis, Fru-6P => GDP-Man (module M01000, complete in this genome):
Step 1: D-Fructose 6-phosphate <=> D-Mannose 6-phosphate. Reaction R00772.
Step 2: D-Mannose 6-phosphate <=> D-Mannose 1-phosphate (R01818, EC 5.4.2.8). Catalysed by phosphomannomutase: glmM (ABFU83_04815).
Step 3: D-Mannose 1-phosphate => GDP-mannose. GTP + D-Mannose 1-phosphate <=> Diphosphate + GDP-mannose (R00885, EC 2.7.7.13). Catalysed by mannose-1-phosphate guanylyltransferase: ABFU83_00770.

UDP-MurNAc biosynthesis, Fru-6P => UDP-MurNAc (module M00995, partly present):
Step 1: D-Fructose 6-phosphate => D-Glucosamine 6-phosphate. L-Glutamine + D-Fructose 6-phosphate <=> L-Glutamate + D-Glucosamine 6-phosphate (R00768, EC 2.6.1.16). Catalysed by glutamine---fructose-6-phosphate transaminase (isomerizing): glmS (ABFU83_16075).
Step 2: D-Glucosamine 6-phosphate => alpha-D-Glucosamine 1-phosphate. Reaction R02060.
Step 3: alpha-D-Glucosamine 1-phosphate => N-Acetyl-alpha-D-glucosamine 1-phosphate. Reaction R05332.
Step 4: N-Acetyl-alpha-D-glucosamine 1-phosphate => UDP-N-acetyl-alpha-D-glucosamine. Reaction R00416.
Step 5: UDP-N-acetyl-alpha-D-glucosamine => UDP-N-acetyl-3-(1-carboxyvinyl)-D-glucosamine. Phosphoenolpyruvate + UDP-N-acetyl-alpha-D-glucosamine <=> UDP-N-acetyl-3-(1-carboxyvinyl)-D-glucosamine + Orthophosphate (R00660, EC 2.5.1.7). Catalysed by UDP-N-acetylglucosamine 1-carboxyvinyltransferase: murA (ABFU83_11185).
Step 6: UDP-N-acetyl-3-(1-carboxyvinyl)-D-glucosamine => UDP-N-acetylmuramate. UDP-N-acetylmuramate + NAD+ <=> UDP-N-acetyl-3-(1-carboxyvinyl)-D-glucosamine + NADH + H+ (R03191, EC 1.3.1.98). Catalysed by UDP-N-acetylmuramate dehydrogenase: murB (ABFU83_01850). Alternatively: UDP-N-acetylmuramate + NADP+ <=> UDP-N-acetyl-3-(1-carboxyvinyl)-D-glucosamine + NADPH + H+ (R03192, EC 1.3.1.98). Catalysed by UDP-N-acetylmuramate dehydrogenase: murB.

Further reactions:
* N-Acetyl-D-mannosamine 6-phosphate => N-Acetylneuraminate 9-phosphate. N-Acetylneuraminate 9-phosphate + Orthophosphate <=> N-Acetyl-D-mannosamine 6-phosphate + Phosphoenolpyruvate + H2O (R04435, EC 2.5.1.56). Catalysed by N-acetylneuraminate synthase: neuB (ABFU83_01395).
* UDP-2-acetamido-2,6-dideoxy-beta-L-talose <=> UDP-N-acetyl-beta-L-fucosamine (R10676, EC 5.1.3.28). Catalysed by UDP-N-acetyl-L-fucosamine synthase: wecB (ABFU83_01295).
* N-Acetyl-D-mannosamine => N-Acetylneuraminate. N-Acetylneuraminate + Orthophosphate <=> N-Acetyl-D-mannosamine + Phosphoenolpyruvate + H2O (R01804, EC 2.5.1.56). Catalysed by N-acetylneuraminate synthase: neuB.
* UDP-glucose <=> UDP-alpha-D-galactose (R00291, EC 5.1.3.2). Catalysed by UDP-glucose 4-epimerase: galE (ABFU83_00045).
* alpha-D-Glucose 6-phosphate <=> D-Fructose 6-phosphate (R13199, EC 5.3.1.9). Catalysed by glucose-6-phosphate isomerase: pgi (ABFU83_15825).

Modules complete in this genome:
* CMP-KDO biosynthesis, ribulose-5P => CMP-KDO (M00063)
* dTDP-L-Rha biosynthesis, Glc-1P => dTDP-L-Rha (M00793)
* UDP-Galf biosynthesis, UDP-Glc => UDP-Galf (M01004)
* GDP-Man biosynthesis, Fru-6P => GDP-Man (M01000)
